# Nitrogen cycle - Bacillus paralicheniformis
KEGG pathway blh01310
Organism: Bacillus paralicheniformis (Prokaryotes > Bacteria > Bacilli > Bacillus)
The steps and any description are KEGG's general ones. This genome's genes are matched to them by orthology.
Class: Pathway map

Assimilatory nitrate reduction, nitrate => ammonia (module M00531, complete in this genome):
1) Nitrate => Nitrite. Nitrite + Acceptor + H2O <=> Nitrate + Reduced acceptor (R00798, EC 1.7.99.-). Catalysed by nitrate reductase / nitrite oxidoreductase, alpha subunit: narG1 (BaLi_c21400), narG2 (BaLi_c28760); nitrate reductase / nitrite oxidoreductase, beta subunit: narH1 (BaLi_c21390), narH2 (BaLi_c28750); assimilatory nitrate reductase catalytic subunit: nasC (BaLi_c05040); nitrate reductase gamma subunit: narI1 (BaLi_c21370), narI2 (BaLi_c28730).
2) Nitrite => Ammonia. Ammonia + 3 NAD+ + 2 H2O <=> Nitrite + 3 NADH + 3 H+ (R00787, EC 1.7.1.4). Catalysed by nitrite reductase [NAD(P)H] small subunit: nasE (BaLi_c05060); nitrite reductase [NAD(P)H] large subunit: nasB (BaLi_c05030), nasD (BaLi_c05050). Alternatively: Ammonia + 3 NADP+ + 2 H2O <=> Nitrite + 3 NADPH + 3 H+ (R00789, EC 1.7.1.4). Catalysed by nitrite reductase [NAD(P)H] small subunit: nasE; nitrite reductase [NAD(P)H] large subunit: nasB, nasD.

Further reactions:
- Nitric oxide => Nitrous oxide. 2 Nitric oxide + 2 Ferrocytochrome c + 2 H+ <=> Nitrous oxide + 2 Ferricytochrome c + H2O (R00294, EC 1.7.2.5). Catalysed by nitric oxide reductase subunit B: norB (BaLi_c21500).
- Nitrate => Nitrite. Nitrate + Hydroquinone <=> Nitrite + Quinone + H2O (R09497, EC 1.7.5.1). Catalysed by nitrate reductase / nitrite oxidoreductase, alpha subunit: narG1, narG2; nitrate reductase / nitrite oxidoreductase, beta subunit: narH1, narH2; nitrate reductase gamma subunit: narI1, narI2.

Modules complete in this genome:
- Assimilatory nitrate reduction, nitrate => ammonia (M00531)
